AGORA2 Clostridium sporogenes ATCC 15579: Tryptophan metabolism
Organism: Clostridium sporogenes ATCC 15579
9 reactions and 11 genes.

1. Acetyl Coenzyme A C-Acetyltransferase (ACACT1r), EC 2.3.1.9
   2 Acetyl-CoA <-> Acetoacetyl-CoA + Coenzyme A  (cytosol)
   Genes: 6666666.58973.peg.376
   Rhea 21039; KEGG R00238; MetaNetX MNXR95194

2. Tryptophan 2-monooxygenase (L_TRPCOO), EC 1.13.12.3
   O2 + L-tryptophan -> Carbon dioxide + Water + Indole-3-acetamide  (cytosol)
   Genes: 6666666.58973.peg.3721
   MetaNetX MNXR7538

3. Tryptophan deamination, forming indole-3-propionate (hypothetical reaction) (TRPDA_H)
   proton + Nicotinamide adenine dinucleotide - reduced + L-tryptophan -> Indole-3-propionate + Nicotinamide adenine dinucleotide + Ammonium  (cytosol)

4. Indolepropionyl-CoA:Indolelactate CoA-transferase (INDPRPCOAINDLAACCOAT)
   Indolelactate + Indolepropionyl-CoA <-> Indole-3-propionate + Indolelactyl-CoA  (cytosol)
   Genes: 471871.7.280.peg

5. Indolelactyl-CoA dehydratase (INDLACCOAD)
   Indolelactyl-CoA <-> Water + Indoleacrylyl-CoA  (cytosol)
   Genes: 471871.7.282.peg or 471871.7.283.peg

6. Indoleacrylyl-CoA oxidoreductase, electron bifurcating (INDACCOADH)
   Oxidized ferredoxin + 2 proton + Indoleacrylyl-CoA + 2 Nicotinamide adenine dinucleotide - reduced <-> Reduced ferredoxin + Indolepropionyl-CoA + 2 Nicotinamide adenine dinucleotide  (cytosol)
   Genes: 471871.7.284.peg or 471871.7.285.peg or 471871.7.286.peg

7. Indolelactyl-CoA synthetase (INDLACCOAS)
   ATP + Coenzyme A + Indolelactate <-> ADP + Indolelactyl-CoA + hydrogenphosphate  (cytosol)
   Genes: 471871.7.279.peg

8. tryptophan transaminase (TRPTA), EC 2.6.1.27
   2-Oxoglutarate + L-tryptophan <-> L-glutamate + Indolepyruvate  (cytosol)
   Genes: 471871.7.peg.1980

9. Indolepyruvate oxidoreductase (INDRYPR)
   proton + Indolepyruvate + Nicotinamide adenine dinucleotide - reduced <-> Indolelactate + Nicotinamide adenine dinucleotide  (cytosol)
   Genes: 471871.7.288.peg

Genes: 6666666.58973.peg.376, 471871.7.284.peg, 471871.7.285.peg, 471871.7.286.peg, 471871.7.282.peg, 471871.7.283.peg, 471871.7.279.peg, 471871.7.280.peg, 471871.7.288.peg, 6666666.58973.peg.3721, 471871.7.peg.1980